Arachidonic acid metabolism in Helicobacter pylori 2017
Subsystem of Path2Models BMID000000142361, a genome-scale metabolic model of Helicobacter pylori 2017. It holds 2 reactions and 2 genes.
The model assigns no subsystems; reactions are grouped by the KEGG pathway of their KEGG reaction, so a group may be only a fragment of its pathway. Arrows are two-way because the pipeline did not curate directions.

1. Phosphatidylcholine 2-acylhydrolase, EC 3.1.1.4
   arachidonate + 1-acylglycerophosphocholine <=> a 1,2-diacyl-sn-glycero-3-phosphocholine + H2O  (intracellular)
   Genes: hp2017_0478

2. (5-Glutamyl)-peptide:amino-acid 5-glutamyltransferase, EC 2.3.2.2
   H(+) + an L-amino acid + leukotriene C4 <=> 5-L-glutamyl amino acid + leukotriene D4  (intracellular)
   Genes: hp2017_1071

Genes: hp2017_0478, hp2017_1071